Cardiolipin Biosynthesis CL(10:0/19:iso/10:0/19:iso) (SMP0690580)

Organism: Bacillus subtilis
Category: Metabolite Pathway / Metabolic
Propagated by homology from SMP0631264

Description:
Phospholipids are membrane components in E. coli. The major phospholipids of E. coli are phosphatidylethanolamine, phosphatidylglycerol, and cardiolipin. All phospholipids contain sn-glycerol-3-phosphate esterified with fatty acids at the sn-1 and sn-2 positions. The reaction starts from a glycerone phosphate (dihydroxyacetone phosphate) produced in glycolysis. The glycerone phosphate is transformed into an sn-glycerol 3-phosphate (glycerol 3 phosphate) by NADPH-driven glycerol-3-phosphate dehydrogenase. sn-Glycerol 3-phosphate is transformed to a 1-acyl-sn-glycerol 3-phosphate (lysophosphatidic acid). This can be achieved by an sn-glycerol-3-phosphate acyltransferase that interacts either with a long-chain acyl-CoA or with an acyl-[acp]. The 1-acyl-sn-glycerol 3-phosphate is transformed into a 1,2-diacyl-sn-glycerol 3-phosphate (phosphatidic acid) through a 1-acylglycerol-3-phosphate O-acyltransferase. This compound is then converted into a CPD-diacylglycerol through a CTP phosphatidate cytididyltransferase. CPD-diacylglycerol can be transformed either into an L-1-phosphatidylserine or an L-1-phosphatidylglycerol-phosphate through a phosphatidylserine synthase or a phosphatidylglycerophosphate synthase, respectively. The L-1-phosphatidylserine transforms into L-1-phosphatidylethanolamine through a phosphatidylserine decarboxylase. On the other hand, L-1-phosphatidylglycerol-phosphate gets transformed into an L-1-phosphatidyl-glycerol through a phosphatidylglycerophosphatase. These 2 products combine to produce a cardiolipin and an ethanolamine. The L-1 phosphatidyl-glycerol can also interact with cardiolipin synthase resulting in a glycerol and a cardiolipin.